Metabolic pathways - Arthrobacter alpinus R3.8 (part 3 of 7)
KEGG pathway aaq01100
Organism: Arthrobacter alpinus R3.8 (Prokaryotes > Bacteria > Actinomycetota > Arthrobacter)
Genes are placed on KEGG's reference pathway by orthology. The organism may not use every step.

[Proline degradation, proline => glutamate (module M00970, complete in this genome)]
Step 3: L-Glutamate 5-semialdehyde <=> L-Glutamate. L-Glutamate 5-semialdehyde + NADP+ + H2O <=> L-Glutamate + NADPH + H+ (R13148, EC 1.2.1.88). Catalysed by RHH-type transcriptional regulator, proline utilization regulon repressor / proline dehydrogenase / delta 1-pyrroline-5-carboxylate dehydrogenase: AOC05_13235.

[Tetrahydrofolate biosynthesis, GTP => THF (module M00126, partly present)]
Step 1: GTP <=> Formamidopyrimidine nucleoside triphosphate. GTP + H2O <=> Formamidopyrimidine nucleoside triphosphate (R00428, EC 3.5.4.16). Catalysed by GTP cyclohydrolase IA: AOC05_11005, AOC05_16275.
Step 2: Formamidopyrimidine nucleoside triphosphate <=> 2,5-Diaminopyrimidine nucleoside triphosphate. Formamidopyrimidine nucleoside triphosphate + H2O <=> 2,5-Diaminopyrimidine nucleoside triphosphate + Formate (R05046, EC 3.5.4.16). Catalysed by GTP cyclohydrolase IA: AOC05_11005, AOC05_16275.
Step 3: 2,5-Diaminopyrimidine nucleoside triphosphate <=> 2,5-Diamino-6-(5'-triphosphoryl-3',4'-trihydroxy-2'-oxopentyl)-amino-4-oxopyrimidine (R05048, EC 3.5.4.16). Catalysed by GTP cyclohydrolase IA: AOC05_11005, AOC05_16275.
Step 4: 2,5-Diamino-6-(5'-triphosphoryl-3',4'-trihydroxy-2'-oxopentyl)-amino-4-oxopyrimidine <=> 7,8-Dihydroneopterin 3'-triphosphate. 7,8-Dihydroneopterin 3'-triphosphate + H2O <=> 2,5-Diamino-6-(5'-triphosphoryl-3',4'-trihydroxy-2'-oxopentyl)-amino-4-oxopyrimidine (R04639, EC 3.5.4.16). Catalysed by GTP cyclohydrolase IA: AOC05_11005, AOC05_16275.
Step 5: 7,8-Dihydroneopterin 3'-triphosphate <=> Dihydroneopterin phosphate. Reaction R04638. No gene is listed for this step.
Step 6: Dihydroneopterin phosphate <=> 7,8-Dihydroneopterin. Reaction R04621. No gene is listed for this step.
Step 7: 7,8-Dihydroneopterin <=> 6-(Hydroxymethyl)-7,8-dihydropterin. 7,8-Dihydroneopterin <=> Glycolaldehyde + 6-(Hydroxymethyl)-7,8-dihydropterin (R03504, EC 4.1.2.25). Catalysed by 7,8-dihydroneopterin aldolase/epimerase/oxygenase: AOC05_16285.
Step 8: 6-(Hydroxymethyl)-7,8-dihydropterin <=> 6-Hydroxymethyl-7,8-dihydropterin diphosphate. ATP + 6-(Hydroxymethyl)-7,8-dihydropterin <=> AMP + 6-Hydroxymethyl-7,8-dihydropterin diphosphate (R03503, EC 2.7.6.3). Catalysed by 2-amino-4-hydroxy-6-hydroxymethyldihydropteridine diphosphokinase: AOC05_16290.
Step 9: From the product of step 7: 6-(Hydroxymethyl)-7,8-dihydropterin <=> Dihydropteroate. 6-(Hydroxymethyl)-7,8-dihydropterin + 4-Aminobenzoate <=> Dihydropteroate + H2O (R03066, EC 2.5.1.15). Catalysed by dihydropteroate synthase: AOC05_11015, AOC05_16280.
Step 10: From the product of step 8: 6-Hydroxymethyl-7,8-dihydropterin diphosphate <=> Dihydropteroate. 6-Hydroxymethyl-7,8-dihydropterin diphosphate + 4-Aminobenzoate <=> Diphosphate + Dihydropteroate (R03067, EC 2.5.1.15). Catalysed by dihydropteroate synthase: AOC05_11015, AOC05_16280.
Step 11: Dihydropteroate <=> Dihydrofolate. ATP + Dihydropteroate + L-Glutamate <=> ADP + Orthophosphate + Dihydrofolate (R02237, EC 6.3.2.12, 6.3.2.17). Catalysed by dihydrofolate synthase / folylpolyglutamate synthase: AOC05_08010.
Step 12: Dihydrofolate <=> Tetrahydrofolate. Tetrahydrofolate + NAD+ <=> Dihydrofolate + NADH + H+ (R00936, EC 1.5.1.3). Catalysed by dihydrofolate reductase: AOC05_13015. Alternatively: Tetrahydrofolate + NADP+ <=> Dihydrofolate + NADPH + H+ (R00939, EC 1.5.1.3). Catalysed by dihydrofolate reductase: AOC05_13015.

[Reductive citrate cycle (Arnon-Buchanan cycle) (module M00173, partly present)]
Step 1: Acetyl-CoA <=> Pyruvate. Reaction R01196 or R10866. No gene is listed for this step.
Step 2: Pyruvate <=> Phosphoenolpyruvate. ATP + Pyruvate + H2O <=> AMP + Phosphoenolpyruvate + Orthophosphate (R00199, EC 2.7.9.2). Catalysed by pyruvate, water dikinase: AOC05_05900.
Step 3: Phosphoenolpyruvate <=> Oxaloacetate. Orthophosphate + Oxaloacetate <=> H2O + Phosphoenolpyruvate + CO2 (R00345, EC 4.1.1.31). Catalysed by phosphoenolpyruvate carboxylase: AOC05_17705.
Alternative to steps 2-3: Pyruvate <=> Oxaloacetate. ATP + Pyruvate + HCO3- <=> ADP + Orthophosphate + Oxaloacetate (R00344, EC 6.4.1.1). Catalysed by pyruvate carboxylase: AOC05_04575.
Step 4: Oxaloacetate <=> (S)-Malate. Reaction R00342 (AOC05_12155), as in step 10 of module M00009.
Step 5: (S)-Malate <=> Fumarate. Reaction R01082 (aspA), as in step 9 of module M00009.
Step 6: Fumarate <=> Succinate. Reaction R02164 (AOC05_02290, sdhA, AOC05_02285, AOC05_05785, AOC05_02300, AOC05_05795, AOC05_02295), as in step 8 of module M00009.
Step 7: Succinate <=> Succinyl-CoA. Reaction R00405 (AOC05_01705, AOC05_01700), as in step 7 of module M00009.
Step 8: Succinyl-CoA <=> 2-Oxoglutarate. Reaction R01197. No gene is listed for this step.
Step 9: 2-Oxoglutarate <=> Isocitrate. Reaction R00267 (AOC05_02155), as in step 3 of module M00009.
Step 10: Isocitrate <=> cis-Aconitate. Reaction R01900 (acnA), as in step 2 of module M00009.
Step 11: cis-Aconitate <=> Citrate. Reaction R01325 (acnA), as in step 2 of module M00009.
Step 12: Citrate <=> (3S)-Citryl-CoA. Reaction R01322. No gene is listed for this step.
Step 13: (3S)-Citryl-CoA <=> Oxaloacetate + Acetyl-CoA. Reaction R00354. No gene is listed for this step.

[Phenylacetate degradation, phenylaxetate => acetyl-CoA/succinyl-CoA (module M00878, partly present)]
Step 1: Phenylacetic acid <=> Phenylacetyl-CoA. ATP + Phenylacetic acid + CoA <=> AMP + Diphosphate + Phenylacetyl-CoA (R02539, EC 6.2.1.30). Catalysed by phenylacetate-CoA ligase: AOC05_13675.
Step 2: Phenylacetyl-CoA <=> 2-(1,2-Epoxy-1,2-dihydrophenyl)acetyl-CoA. Phenylacetyl-CoA + Oxygen + NADPH + H+ <=> 2-(1,2-Epoxy-1,2-dihydrophenyl)acetyl-CoA + H2O + NADP+ (R09838, EC 1.14.13.149). Catalysed by ring-1,2-phenylacetyl-CoA epoxidase subunit PaaA: AOC05_13665; ring-1,2-phenylacetyl-CoA epoxidase subunit PaaB: AOC05_13660; ring-1,2-phenylacetyl-CoA epoxidase subunit PaaC: AOC05_13655; ring-1,2-phenylacetyl-CoA epoxidase subunit PaaD: AOC05_13650; ring-1,2-phenylacetyl-CoA epoxidase subunit PaaE: AOC05_13645.
Step 3: 2-(1,2-Epoxy-1,2-dihydrophenyl)acetyl-CoA <=> 2-Oxepin-2(3H)-ylideneacetyl-CoA (R09837, EC 5.3.3.18). Catalysed by 2-(1,2-epoxy-1,2-dihydrophenyl)acetyl-CoA isomerase: AOC05_00400, AOC05_00440, AOC05_00980.
Step 4: 2-Oxepin-2(3H)-ylideneacetyl-CoA <=> 3-Oxo-5,6-dehydrosuberyl-CoA semialdehyde. 2-Oxepin-2(3H)-ylideneacetyl-CoA + H2O <=> 3-Oxo-5,6-dehydrosuberyl-CoA semialdehyde (R09836, EC 3.3.2.12). Catalysed by oxepin-CoA hydrolase / 3-oxo-5,6-dehydrosuberyl-CoA semialdehyde dehydrogenase: AOC05_13700.
Step 5: 3-Oxo-5,6-dehydrosuberyl-CoA semialdehyde <=> 3-Oxo-5,6-dehydrosuberyl-CoA. 3-Oxo-5,6-dehydrosuberyl-CoA semialdehyde + NADP+ + H2O <=> 3-Oxo-5,6-dehydrosuberyl-CoA + NADPH + H+ (R09820, EC 1.2.1.91). Catalysed by oxepin-CoA hydrolase / 3-oxo-5,6-dehydrosuberyl-CoA semialdehyde dehydrogenase: AOC05_13700.
Step 6: 3-Oxo-5,6-dehydrosuberyl-CoA <=> 5-Carboxy-2-pentenoyl-CoA. 3-Oxo-5,6-dehydrosuberyl-CoA + CoA <=> 5-Carboxy-2-pentenoyl-CoA + Acetyl-CoA (R09839, EC 2.3.1.223). Catalysed by 2-(1,2-epoxy-1,2-dihydrophenyl)acetyl-CoA isomerase: AOC05_00400, AOC05_00440, AOC05_00980.
Step 7: 5-Carboxy-2-pentenoyl-CoA <=> (3S)-3-Hydroxyadipyl-CoA. 5-Carboxy-2-pentenoyl-CoA + H2O <=> (3S)-3-Hydroxyadipyl-CoA (R06942, EC 4.2.1.17). Catalysed by 3-hydroxyacyl-CoA dehydrogenase / enoyl-CoA hydratase / 3-hydroxybutyryl-CoA epimerase: AOC05_11275.
Step 8: (3S)-3-Hydroxyadipyl-CoA <=> 3-Oxoadipyl-CoA. (3S)-3-Hydroxyadipyl-CoA + NAD+ <=> 3-Oxoadipyl-CoA + NADH + H+ (R06941, EC 1.1.1.157, 1.1.1.35). Catalysed by 3-hydroxyacyl-CoA dehydrogenase: AOC05_15220; 3-hydroxybutyryl-CoA dehydrogenase: AOC05_08700, AOC05_13705; 3-hydroxyacyl-CoA dehydrogenase / enoyl-CoA hydratase / 3-hydroxybutyryl-CoA epimerase: AOC05_11275.
Step 9: 3-Oxoadipyl-CoA <=> Succinyl-CoA. Succinyl-CoA + Acetyl-CoA <=> CoA + 3-Oxoadipyl-CoA (R00829, EC 2.3.1.16). Catalysed by acetyl-CoA acyltransferase: AOC05_05355.

[Leucine degradation, leucine => acetoacetate + acetyl-CoA (module M00036, partly present)]
Step 1: L-Leucine <=> 4-Methyl-2-oxopentanoate. L-Leucine + 2-Oxoglutarate <=> 4-Methyl-2-oxopentanoate + L-Glutamate (R01090, EC 2.6.1.42). Catalysed by branched-chain amino acid aminotransferase: AOC05_09605.
Step 2: 4-Methyl-2-oxopentanoate + Enzyme N6-(lipoyl)lysine => [Dihydrolipoyllysine-residue (2-methylpropanoyl)transferase] S-(3-methylbutanoyl)dihydrolipoyllysine. 4-Methyl-2-oxopentanoate + Thiamin diphosphate <=> 3-Methyl-1-hydroxybutyl-ThPP + CO2 (R07601, EC 1.2.4.4). Catalysed by 2-oxoisovalerate dehydrogenase E1 component subunit alpha: AOC05_03610, AOC05_13620, AOC05_14960; 2-oxoisovalerate dehydrogenase E1 component subunit beta: AOC05_03615, AOC05_13615, AOC05_14955. Then: 3-Methyl-1-hydroxybutyl-ThPP + Enzyme N6-(lipoyl)lysine <=> [Dihydrolipoyllysine-residue (2-methylpropanoyl)transferase] S-(3-methylbutanoyl)dihydrolipoyllysine + Thiamin diphosphate (R07602, EC 1.2.4.4). Catalysed by 2-oxoisovalerate dehydrogenase E1 component subunit alpha: AOC05_03610, AOC05_13620, AOC05_14960; 2-oxoisovalerate dehydrogenase E1 component subunit beta: AOC05_03615, AOC05_13615, AOC05_14955.
Step 3: [Dihydrolipoyllysine-residue (2-methylpropanoyl)transferase] S-(3-methylbutanoyl)dihydrolipoyllysine <=> 3-Methylbutanoyl-CoA + Enzyme N6-(dihydrolipoyl)lysine. 3-Methylbutanoyl-CoA + Enzyme N6-(dihydrolipoyl)lysine <=> CoA + [Dihydrolipoyllysine-residue (2-methylpropanoyl)transferase] S-(3-methylbutanoyl)dihydrolipoyllysine (R04097, EC 2.3.1.168). Catalysed by 2-oxoisovalerate dehydrogenase E2 component (dihydrolipoyl transacylase): AOC05_03620, AOC05_13610, AOC05_14950.
Step 4: Enzyme N6-(dihydrolipoyl)lysine <=> Enzyme N6-(lipoyl)lysine. Reaction R07618 (AOC05_05165), as in step 6 of module M00009.
Step 5: From the product of step 3: 3-Methylbutanoyl-CoA <=> 3-Methylcrotonyl-CoA. 3-Methylbutanoyl-CoA + FAD <=> 3-Methylcrotonyl-CoA + FADH2 (R04095, EC 1.3.8.7). Catalysed by acyl-CoA dehydrogenase: AOC05_11285, AOC05_17435.
Step 6: 3-Methylcrotonyl-CoA <=> 3-Methylglutaconyl-CoA. ATP + 3-Methylcrotonyl-CoA + HCO3- <=> ADP + Orthophosphate + 3-Methylglutaconyl-CoA (R04138, EC 6.4.1.4). Catalysed by 3-methylcrotonyl-CoA carboxylase alpha subunit: AOC05_03645; 3-methylcrotonyl-CoA carboxylase beta subunit: AOC05_03640.
Step 7: 3-Methylglutaconyl-CoA <=> (S)-3-Hydroxy-3-methylglutaryl-CoA. Reaction R02085. No gene is listed for this step.
Step 8: (S)-3-Hydroxy-3-methylglutaryl-CoA <=> Acetoacetate. (S)-3-Hydroxy-3-methylglutaryl-CoA <=> Acetyl-CoA + Acetoacetate (R01360, EC 4.1.3.4). Catalysed by hydroxymethylglutaryl-CoA lyase: AOC05_01040.

[Methionine biosynthesis, aspartate => homoserine => methionine (module M00017, partly present)]
Step 1: L-Aspartate <=> 4-Phospho-L-aspartate. Reaction R00480 (AOC05_17000), as in step 1 of module M00016.
Step 2: 4-Phospho-L-aspartate <=> L-Aspartate 4-semialdehyde. Reaction R02291 (AOC05_13035), as in step 2 of module M00016.
Step 3: L-Aspartate 4-semialdehyde <=> L-Homoserine. Reaction R01773 (AOC05_10225), as in step 3 of module M00018. Alternatively: Reaction R01775 (AOC05_10225), as in step 3 of module M00018.
Step 4: L-Homoserine <=> O-Succinyl-L-homoserine. Succinyl-CoA + L-Homoserine <=> CoA + O-Succinyl-L-homoserine (R01777, EC 2.3.1.46). Catalysed by homoserine O-acetyltransferase/O-succinyltransferase: AOC05_03365.
Step 5: O-Succinyl-L-homoserine <=> L-Cystathionine. O-Succinyl-L-homoserine + L-Cysteine <=> L-Cystathionine + Succinate (R03260, EC 2.5.1.48). Catalysed by cystathionine gamma-synthase: AOC05_13195, AOC05_18475.
Step 6: From the product of step 3: L-Homoserine <=> O-Phospho-L-homoserine. Reaction R01771 (AOC05_10215), as in step 4 of module M00018.
Step 7: O-Phospho-L-homoserine <=> L-Cystathionine. Reaction R13363. No gene is listed for this step.
Step 8: L-Cystathionine <=> L-Homocysteine. Reaction R01286. No gene is listed for this step.
Step 9: L-Homocysteine <=> L-Methionine. 5-Methyltetrahydropteroyltri-L-glutamate + L-Homocysteine <=> Tetrahydropteroyltri-L-glutamate + L-Methionine (R04405, EC 2.1.1.14). Catalysed by 5-methyltetrahydropteroyltriglutamate--homocysteine methyltransferase: AOC05_07855.

[Heme biosynthesis, plants and bacteria, glutamate => heme (module M00121, partly present)]
Step 1: L-Glutamate <=> L-Glutamyl-tRNA(Glu). tRNA(Glu) + L-Glutamate + ATP <=> L-Glutamyl-tRNA(Glu) + Diphosphate + AMP (R05578, EC 6.1.1.17). Catalysed by glutamyl-tRNA synthetase: AOC05_09565.
Step 2: L-Glutamyl-tRNA(Glu) <=> (S)-4-Amino-5-oxopentanoate. Reaction R04109. No gene is listed for this step.
Step 3: (S)-4-Amino-5-oxopentanoate <=> 5-Aminolevulinate. 5-Aminolevulinate <=> (S)-4-Amino-5-oxopentanoate (R02272, EC 5.4.3.8). Catalysed by glutamate-1-semialdehyde 2,1-aminomutase: AOC05_11500.
Step 4: 5-Aminolevulinate <=> Porphobilinogen. 2 5-Aminolevulinate <=> Porphobilinogen + 2 H2O (R00036, EC 4.2.1.24). Catalysed by porphobilinogen synthase: AOC05_11505.
Step 5: Porphobilinogen <=> Hydroxymethylbilane. 4 Porphobilinogen + H2O <=> Hydroxymethylbilane + 4 Ammonia (R00084, EC 2.5.1.61). Catalysed by hydroxymethylbilane synthase: AOC05_11515.
Step 6: Hydroxymethylbilane <=> Uroporphyrinogen III. Hydroxymethylbilane <=> Uroporphyrinogen III + H2O (R03165, EC 4.2.1.75). Catalysed by uroporphyrinogen-III synthase: AOC05_11510.
Step 7: Uroporphyrinogen III <=> Coproporphyrinogen III. Uroporphyrinogen III <=> Coproporphyrinogen III + 4 CO2 (R03197, EC 4.1.1.37). Catalysed by uroporphyrinogen decarboxylase: AOC05_11535.
Step 8: Coproporphyrinogen III <=> Protoporphyrinogen IX. Reaction R03220 or R06895. No gene is listed for this step.
Step 9: Protoporphyrinogen IX <=> Protoporphyrin. Protoporphyrinogen IX + 3 Oxygen <=> Protoporphyrin + 3 Hydrogen peroxide (R03222, EC 1.3.3.4). Catalysed by protoporphyrinogen/coproporphyrinogen III oxidase: AOC05_11530.
Step 10: Protoporphyrin <=> Heme. Protoporphyrin + Fe2+ <=> Heme + 2 H+ (R00310, EC 4.98.1.1). Catalysed by protoporphyrin/coproporphyrin ferrochelatase: AOC05_11520.

[Menaquinone biosynthesis, chorismate (+ polyprenyl-PP) => menaquinol (module M00116, partly present)]
Step 1: Chorismate <=> Isochorismate (R01717, EC 5.4.4.2). Catalysed by menaquinone-specific isochorismate synthase: AOC05_13570.
Step 2: Isochorismate <=> 2-Succinyl-5-enolpyruvyl-6-hydroxy-3-cyclohexene-1-carboxylate. Isochorismate + 2-Oxoglutarate <=> 2-Succinyl-5-enolpyruvyl-6-hydroxy-3-cyclohexene-1-carboxylate + CO2 (R08165, EC 2.2.1.9). Catalysed by 2-succinyl-5-enolpyruvyl-6-hydroxy-3-cyclohexene-1-carboxylate synthase: AOC05_13590.
Step 3: 2-Succinyl-5-enolpyruvyl-6-hydroxy-3-cyclohexene-1-carboxylate <=> (1R,6R)-6-Hydroxy-2-succinylcyclohexa-2,4-diene-1-carboxylate. Reaction R08166. No gene is listed for this step.
Step 4: (1R,6R)-6-Hydroxy-2-succinylcyclohexa-2,4-diene-1-carboxylate <=> 2-Succinylbenzoate. 2-Succinylbenzoate + H2O <=> (1R,6R)-6-Hydroxy-2-succinylcyclohexa-2,4-diene-1-carboxylate (R04031, EC 4.2.1.113). Catalysed by o-succinylbenzoate synthase: AOC05_13595.
Step 5: 2-Succinylbenzoate <=> 2-Succinylbenzoyl-CoA. ATP + 2-Succinylbenzoate + CoA <=> AMP + Diphosphate + 2-Succinylbenzoyl-CoA (R04030, EC 6.2.1.26). Catalysed by o-succinylbenzoate---CoA ligase: AOC05_13820.
Step 6: 2-Succinylbenzoyl-CoA <=> 1,4-Dihydroxy-2-naphthoyl-CoA. 2-Succinylbenzoyl-CoA <=> 1,4-Dihydroxy-2-naphthoyl-CoA + H2O (R07263, EC 4.1.3.36). Catalysed by naphthoate synthase: AOC05_13815.
Step 7: 1,4-Dihydroxy-2-naphthoyl-CoA <=> 1,4-Dihydroxy-2-naphthoate. Reaction R07262. No gene is listed for this step.
Step 8: 1,4-Dihydroxy-2-naphthoate + all-trans-Polyprenyl diphosphate <=> Demethylmenaquinol. all-trans-Polyprenyl diphosphate + 1,4-Dihydroxy-2-naphthoate <=> Demethylmenaquinol + Diphosphate + CO2 (R10757, EC 2.5.1.74). Catalysed by 1,4-dihydroxy-2-naphthoate polyprenyltransferase: AOC05_13825.
Step 9: Demethylmenaquinol <=> Menaquinol. Demethylmenaquinol + S-Adenosyl-L-methionine <=> Menaquinol + S-Adenosyl-L-homocysteine (R09736, EC 2.1.1.163). Catalysed by demethylmenaquinone methyltransferase / 2-methoxy-6-polyprenyl-1,4-benzoquinol methylase: AOC05_13565, AOC05_14250.

[Siroheme biosynthesis, glutamyl-tRNA => siroheme (module M00846, partly present)]
Step 1: L-Glutamyl-tRNA(Glu) <=> (S)-4-Amino-5-oxopentanoate. Reaction R04109. No gene is listed for this step.
Step 2: (S)-4-Amino-5-oxopentanoate <=> 5-Aminolevulinate. Reaction R02272 (AOC05_11500), as in step 3 of module M00121.
Step 3: 5-Aminolevulinate <=> Porphobilinogen. Reaction R00036 (AOC05_11505), as in step 4 of module M00121.
Step 4: Porphobilinogen <=> Hydroxymethylbilane. Reaction R00084 (AOC05_11515), as in step 5 of module M00121.
Step 5: Hydroxymethylbilane <=> Uroporphyrinogen III. Reaction R03165 (AOC05_11510), as in step 6 of module M00121.
Step 6: Uroporphyrinogen III <=> Precorrin 2. 2 S-Adenosyl-L-methionine + Uroporphyrinogen III <=> 2 S-Adenosyl-L-homocysteine + Precorrin 2 (R03194, EC 2.1.1.107). Catalysed by uroporphyrin-III C-methyltransferase / precorrin-2 dehydrogenase / sirohydrochlorin ferrochelatase: AOC05_13435.
Step 7: Precorrin 2 <=> Sirohydrochlorin. Precorrin 2 + NAD+ <=> Sirohydrochlorin + NADH + H+ (R03947, EC 1.3.1.76). Catalysed by uroporphyrin-III C-methyltransferase / precorrin-2 dehydrogenase / sirohydrochlorin ferrochelatase: AOC05_13435.
Step 8: Sirohydrochlorin <=> Siroheme. Siroheme + 2 H+ <=> Fe2+ + Sirohydrochlorin (R02864, EC 4.99.1.4). Catalysed by uroporphyrin-III C-methyltransferase / precorrin-2 dehydrogenase / sirohydrochlorin ferrochelatase: AOC05_13435.

[Heme biosynthesis, bacteria, glutamyl-tRNA => coproporphyrin III => heme (module M00926, partly present)]
Step 1: L-Glutamyl-tRNA(Glu) <=> (S)-4-Amino-5-oxopentanoate. Reaction R04109. No gene is listed for this step.
Step 2: (S)-4-Amino-5-oxopentanoate <=> 5-Aminolevulinate. Reaction R02272 (AOC05_11500), as in step 3 of module M00121.
Step 3: 5-Aminolevulinate <=> Porphobilinogen. Reaction R00036 (AOC05_11505), as in step 4 of module M00121.
Step 4: Porphobilinogen <=> Hydroxymethylbilane. Reaction R00084 (AOC05_11515), as in step 5 of module M00121.
Step 5: Hydroxymethylbilane <=> Uroporphyrinogen III. Reaction R03165 (AOC05_11510), as in step 6 of module M00121.
Step 6: Uroporphyrinogen III <=> Coproporphyrinogen III. Reaction R03197 (AOC05_11535), as in step 7 of module M00121.
Step 7: Coproporphyrinogen III <=> Coproporphyrin III. Coproporphyrinogen III + 3 Oxygen <=> Coproporphyrin III + 3 Hydrogen peroxide (R04178, EC 1.3.3.15). Catalysed by protoporphyrinogen/coproporphyrinogen III oxidase: AOC05_11530.
Step 8: Coproporphyrin III <=> Fe-coproporphyrin III. Fe-coproporphyrin III + 2 H+ <=> Coproporphyrin III + Fe2+ (R11329, EC 4.99.1.9). Catalysed by protoporphyrin/coproporphyrin ferrochelatase: AOC05_11520.
Step 9: Fe-coproporphyrin III <=> Heme. Reaction R11522. No gene is listed for this step.

[Tryptophan biosynthesis, chorismate => tryptophan (module M00023, partly present)]
Step 1: Chorismate <=> Anthranilate. Chorismate + Ammonia <=> Anthranilate + Pyruvate + H2O (R00985, EC 4.1.3.27). Catalysed by anthranilate synthase component I: AOC05_05550. Alternatively: Chorismate + L-Glutamine <=> Anthranilate + Pyruvate + L-Glutamate (R00986, EC 4.1.3.27). Catalysed by anthranilate synthase component I: AOC05_05550.
Step 2: Anthranilate <=> N-(5-Phospho-D-ribosyl)anthranilate. N-(5-Phospho-D-ribosyl)anthranilate + Diphosphate <=> Anthranilate + 5-Phospho-alpha-D-ribose 1-diphosphate (R01073, EC 2.4.2.18). Catalysed by anthranilate phosphoribosyltransferase: AOC05_07190.
Step 3: N-(5-Phospho-D-ribosyl)anthranilate <=> 1-(2-Carboxyphenylamino)-1-deoxy-D-ribulose 5-phosphate (R03509, EC 5.3.1.24). Catalysed by phosphoribosylanthranilate isomerase: AOC05_12350; phosphoribosyl isomerase A: AOC05_04040.
Step 4: 1-(2-Carboxyphenylamino)-1-deoxy-D-ribulose 5-phosphate <=> Indoleglycerol phosphate. 1-(2-Carboxyphenylamino)-1-deoxy-D-ribulose 5-phosphate <=> Indoleglycerol phosphate + CO2 + H2O (R03508, EC 4.1.1.48). Catalysed by indole-3-glycerol phosphate synthase: AOC05_05565.
Step 5: Indoleglycerol phosphate <=> L-Tryptophan. L-Serine + Indoleglycerol phosphate <=> L-Tryptophan + D-Glyceraldehyde 3-phosphate + H2O (R02722, EC 4.2.1.20). Catalysed by tryptophan synthase alpha chain: AOC05_05575; tryptophan synthase beta chain: AOC05_05570.

[De novo pyrimidine biosynthesis, glutamine (+ PRPP) => UMP (module M00051, partly present)]
Step 1: L-Glutamine <=> Carbamoyl phosphate. 2 ATP + L-Glutamine + HCO3- + H2O <=> 2 ADP + Orthophosphate + L-Glutamate + Carbamoyl phosphate (R00575, EC 6.3.5.5). Catalysed by carbamoyl-phosphate synthase large subunit: carB (AOC05_07495); carbamoyl-phosphate synthase small subunit: AOC05_07500.
Step 2: Carbamoyl phosphate <=> N-Carbamoyl-L-aspartate. Carbamoyl phosphate + L-Aspartate <=> Orthophosphate + N-Carbamoyl-L-aspartate (R01397, EC 2.1.3.2). Catalysed by aspartate carbamoyltransferase catalytic subunit: AOC05_07515.
Step 3: N-Carbamoyl-L-aspartate <=> (S)-Dihydroorotate. (S)-Dihydroorotate + H2O <=> N-Carbamoyl-L-aspartate (R01993, EC 3.5.2.3). Catalysed by dihydroorotase: AOC05_07510.
Step 4: (S)-Dihydroorotate <=> Orotate. (S)-Dihydroorotate + Quinone <=> Orotate + Hydroquinone (R01868, EC 1.3.5.2). Catalysed by dihydroorotate dehydrogenase: AOC05_07260.
Step 5: Orotate + 5-Phospho-alpha-D-ribose 1-diphosphate <=> Orotidine 5'-phosphate. Orotidine 5'-phosphate + Diphosphate <=> Orotate + 5-Phospho-alpha-D-ribose 1-diphosphate (R01870, EC 2.4.2.10). Catalysed by orotate phosphoribosyltransferase: AOC05_16815.
Step 6: Orotidine 5'-phosphate <=> UMP. Orotidine 5'-phosphate <=> UMP + CO2 (R00965, EC 4.1.1.23). Catalysed by orotidine-5'-phosphate decarboxylase: AOC05_07490.

[Trehalose biosynthesis, D-glucose-1P => trehalose (module M00565, partly present)]
Step 1: D-Glucose 1-phosphate <=> ADP-glucose. ATP + D-Glucose 1-phosphate <=> Diphosphate + ADP-glucose (R00948, EC 2.7.7.27). Catalysed by glucose-1-phosphate adenylyltransferase: AOC05_06785.
Step 2: ADP-glucose <=> Amylose. Reaction R02421. No gene is listed for this step.
Step 3: Amylose <=> Starch (R02110, EC 2.4.1.18). Catalysed by 1,4-alpha-glucan branching enzyme: AOC05_00075.
Step 4: Starch <=> Maltodextrin. Starch + n H2O <=> (n+1) Maltodextrin (R11261, EC 3.2.1.68). Catalysed by isoamylase: AOC05_00505, AOC05_12590.
Step 5: Maltodextrin <=> 1-alpha-D-[(1->4)-alpha-D-Glucosyl](n-1)-alpha-D-glucopyranoside (R01824, EC 5.4.99.15). Catalysed by (1->4)-alpha-D-glucan 1-alpha-D-glucosylmutase: AOC05_00500.
Step 6: 1-alpha-D-[(1->4)-alpha-D-Glucosyl](n-1)-alpha-D-glucopyranoside <=> alpha,alpha-Trehalose. 1-alpha-D-[(1->4)-alpha-D-Glucosyl](n-1)-alpha-D-glucopyranoside + H2O <=> alpha,alpha-Trehalose + Maltodextrin (R11256, EC 3.2.1.141). Catalysed by maltooligosyltrehalose trehalohydrolase: AOC05_00495.

[NAD biosynthesis, tryptophan => quinolinate => NAD (module M00912, partly present)]
Step 1: L-Tryptophan <=> L-Formylkynurenine. L-Tryptophan + Oxygen <=> L-Formylkynurenine (R00678, EC 1.13.11.11). Catalysed by tryptophan 2,3-dioxygenase: AOC05_17575.
Step 2: L-Formylkynurenine <=> L-Kynurenine. Reaction R01959. No gene is listed for this step.
Step 3: L-Kynurenine <=> 3-Hydroxy-L-kynurenine. Reaction R01960. No gene is listed for this step.
Step 4: 3-Hydroxy-L-kynurenine <=> 3-Hydroxyanthranilate. 3-Hydroxy-L-kynurenine + H2O <=> 3-Hydroxyanthranilate + L-Alanine (R02668, EC 3.7.1.3). Catalysed by kynureninase: AOC05_17085.
Step 5: 3-Hydroxyanthranilate <=> 2-Amino-3-carboxymuconate semialdehyde. Reaction R02665. No gene is listed for this step.
Step 6: 2-Amino-3-carboxymuconate semialdehyde <=> Quinolinate. Quinolinate + H2O <=> 2-Amino-3-carboxymuconate semialdehyde (R04293). Non-enzymatic.
Step 7: Quinolinate <=> Nicotinate D-ribonucleotide. Nicotinate D-ribonucleotide + Diphosphate + CO2 <=> Quinolinate + 5-Phospho-alpha-D-ribose 1-diphosphate (R03348, EC 2.4.2.19). Catalysed by nicotinate-nucleotide pyrophosphorylase (carboxylating): AOC05_09880.
Step 8: Nicotinate D-ribonucleotide <=> Deamino-NAD+. ATP + Nicotinate D-ribonucleotide <=> Diphosphate + Deamino-NAD+ (R03005, EC 2.7.7.18). Catalysed by nicotinate-nucleotide adenylyltransferase: AOC05_07950.
Step 9: Deamino-NAD+ <=> NAD+. ATP + Deamino-NAD+ + Ammonia <=> AMP + Diphosphate + NAD+ (R00189, EC 6.3.1.5). Catalysed by NAD+ synthase: AOC05_16770.

[Thiamine biosynthesis, prokaryotes, AIR (+ DXP/glycine) => TMP/TPP (module M00895, partly present)]
Step 1: Sulfur-carrier protein <=> Adenylyl-[sulfur-carrier protein]. Reaction R07459. No gene is listed for this step.
Step 2: Adenylyl-[sulfur-carrier protein] <=> Thiocarboxy-[sulfur-carrier protein]. Reaction R07461. No gene is listed for this step.
Step 3: New starting compound: Glycine <=> Iminoglycine. Glycine + Oxygen <=> Iminoglycine + Hydrogen peroxide (R07463, EC 1.4.3.19). Catalysed by glycine oxidase: AOC05_11585.
Step 4: 1-Deoxy-D-xylulose 5-phosphate + Iminoglycine + Thiocarboxy-[sulfur-carrier protein] <=> 2-[(2R,5Z)-2-Carboxy-4-methylthiazol-5(2H)-ylidene]ethyl phosphate. 1-Deoxy-D-xylulose 5-phosphate + Iminoglycine + Thiocarboxy-[sulfur-carrier protein] <=> 2-[(2R,5Z)-2-Carboxy-4-methylthiazol-5(2H)-ylidene]ethyl phosphate + Sulfur-carrier protein + 2 H2O (R10247, EC 2.8.1.10). Catalysed by thiazole synthase: AOC05_11575.
Step 5: 2-[(2R,5Z)-2-Carboxy-4-methylthiazol-5(2H)-ylidene]ethyl phosphate <=> 2-(2-Carboxy-4-methylthiazol-5-yl)ethyl phosphate. Reaction R09977. No gene is listed for this step.
Step 6: New starting compound: Aminoimidazole ribotide <=> 4-Amino-2-methyl-5-(phosphooxymethyl)pyrimidine. Reaction R03472. No gene is listed for this step.
Step 7: 4-Amino-2-methyl-5-(phosphooxymethyl)pyrimidine <=> 4-Amino-5-hydroxymethyl-2-methylpyrimidine diphosphate. ATP + 4-Amino-2-methyl-5-(phosphooxymethyl)pyrimidine <=> ADP + 4-Amino-5-hydroxymethyl-2-methylpyrimidine diphosphate (R04509, EC 2.7.4.7). Catalysed by hydroxymethylpyrimidine/phosphomethylpyrimidine kinase: AOC05_07985.
Step 8: 4-Amino-5-hydroxymethyl-2-methylpyrimidine diphosphate + 2-(2-Carboxy-4-methylthiazol-5-yl)ethyl phosphate <=> Thiamin monophosphate. 4-Amino-5-hydroxymethyl-2-methylpyrimidine diphosphate + 2-(2-Carboxy-4-methylthiazol-5-yl)ethyl phosphate <=> Thiamin monophosphate + Diphosphate + CO2 (R10712, EC 2.5.1.3). Catalysed by thiamine-phosphate pyrophosphorylase: AOC05_11590.
Step 9: Thiamin monophosphate <=> Thiamin diphosphate. ATP + Thiamin monophosphate <=> ADP + Thiamin diphosphate (R00617, EC 2.7.4.16). Catalysed by thiamine-monophosphate kinase: AOC05_09460.

[Glucuronate degradation, glucuronate => pyruvate + glyceraldehyde-3P (module M00061, partly present)]
Step 1: D-Glucuronate <=> D-Fructuronate (R01482, EC 5.3.1.12). Catalysed by glucuronate isomerase: AOC05_10400.
Step 2: D-Fructuronate <=> D-Mannonate. Reaction R02454. No gene is listed for this step.
Step 3: D-Mannonate <=> 2-Dehydro-3-deoxy-D-gluconate. D-Mannonate <=> 2-Dehydro-3-deoxy-D-gluconate + H2O (R05606, EC 4.2.1.8). Catalysed by mannonate dehydratase: AOC05_10390, AOC05_16810.
Step 4: 2-Dehydro-3-deoxy-D-gluconate <=> 2-Dehydro-3-deoxy-6-phospho-D-gluconate. ATP + 2-Dehydro-3-deoxy-D-gluconate <=> ADP + 2-Dehydro-3-deoxy-6-phospho-D-gluconate (R01541, EC 2.7.1.45). Catalysed by 2-dehydro-3-deoxygluconokinase: AOC05_16805.
Step 5: 2-Dehydro-3-deoxy-6-phospho-D-gluconate <=> Pyruvate + D-Glyceraldehyde 3-phosphate. 2-Dehydro-3-deoxy-6-phospho-D-gluconate <=> D-Glyceraldehyde 3-phosphate + Pyruvate (R05605, EC 4.1.2.14). Catalysed by 2-dehydro-3-deoxyphosphogluconate aldolase / (4S)-4-hydroxy-2-oxoglutarate aldolase: AOC05_16800.

[Fatty acid biosynthesis, initiation (module M00082, partly present)]
Step 1: Acetyl-CoA <=> Malonyl-CoA. ATP + Acetyl-CoA + HCO3- <=> ADP + Orthophosphate + Malonyl-CoA (R00742, EC 6.4.1.2). Catalysed by acetyl-CoA/propionyl-CoA/long-chain acyl-CoA carboxylase, biotin carboxylase, biotin carboxyl carrier protein: AOC05_03020.
Step 2: Malonyl-CoA <=> Malonyl-[acyl-carrier protein]. Malonyl-CoA + Acyl-carrier protein <=> CoA + Malonyl-[acyl-carrier protein] (R01626, EC 2.3.1.39). Catalysed by [acyl-carrier-protein] S-malonyltransferase: AOC05_09185.
Step 3: From the substrate of step 1: Acetyl-CoA <=> Acetyl-[acyl-carrier protein]. Reaction R01624. No gene is listed for this step.
Step 4: Acetyl-[acyl-carrier protein] + Malonyl-[acyl-carrier protein] <=> Acetoacetyl-[acp]. Acetyl-[acyl-carrier protein] + Malonyl-[acyl-carrier protein] <=> Acetoacetyl-[acp] + CO2 + Acyl-carrier protein (R04355, EC 2.3.1.179). Catalysed by 3-oxoacyl-[acyl-carrier-protein] synthase II: AOC05_09200.
Alternative to steps 3-4: Acetyl-CoA + Malonyl-[acyl-carrier protein] <=> Acetoacetyl-[acp]. Acetyl-CoA + Malonyl-[acyl-carrier protein] <=> Acetoacetyl-[acp] + CoA + CO2 (R10707, EC 2.3.1.180). Catalysed by 3-oxoacyl-[acyl-carrier-protein] synthase III: AOC05_09190.

[Molybdenum cofactor biosynthesis, GTP => molybdenum cofactor (module M00880, partly present)]
Step 1: GTP <=> (8S)-3',8-Cyclo-7,8-dihydroguanosine 5'-triphosphate. GTP + S-Adenosyl-L-methionine + Reduced acceptor <=> (8S)-3',8-Cyclo-7,8-dihydroguanosine 5'-triphosphate + 5'-Deoxyadenosine + L-Methionine + Acceptor (R09394, EC 4.1.99.22). Catalysed by GTP 3',8-cyclase: AOC05_02070, AOC05_03885.
Step 2: (8S)-3',8-Cyclo-7,8-dihydroguanosine 5'-triphosphate <=> Precursor Z. (8S)-3',8-Cyclo-7,8-dihydroguanosine 5'-triphosphate + H2O <=> Precursor Z + Diphosphate (R11372, EC 4.6.1.17). Catalysed by cyclic pyranopterin monophosphate synthase: AOC05_03900.
Step 3: Precursor Z <=> Molybdopterin. Precursor Z + 2 Thiocarboxy-[sulfur-carrier protein] <=> Molybdopterin + 2 Sulfur-carrier protein (R09395, EC 2.8.1.12). Catalysed by molybdopterin synthase catalytic subunit: AOC05_03910.
Step 4: Molybdopterin <=> Adenylated molybdopterin. Reaction R09726. No gene is listed for this step.
Step 5: Adenylated molybdopterin <=> Molybdoenzyme molybdenum cofactor. Adenylated molybdopterin + Molybdate <=> Molybdoenzyme molybdenum cofactor + AMP + H2O (R09735, EC 2.10.1.1). Catalysed by molybdopterin molybdotransferase: AOC05_03895.

[Betaine degradation, bacteria, betaine => pyruvate (module M00975, partly present)]
Step 1: Betaine <=> N,N-Dimethylglycine. Reaction R13016. No gene is listed for this step.
Step 2: N,N-Dimethylglycine <=> Sarcosine. Reaction R01564 or R01565 or R13028. No gene is listed for this step.
